SRR9274786.asm1 (Gibbons-Lab/2021_microbiome_course_data): Xenobiotic tolerance
Organism: an organism or community that the file does not name
11 reactions and 3 genes.
The model file names no subsystems; reactions are grouped by the subsystem or pathway that their identifiers have in BiGG, VMH, KEGG or MetaCyc, so a group may be only a fragment of its pathway.

- H+ + 2 NADPH + 2 4 6 Trinitrotoluene => 4 Hydroxylamino 2 6 dinitrotoluene + H2O + 2 NADP+ in the cytosol. TNT nitroreductase 4 Hydroxylamino 2 6 dinitrotoluene, encoded by k141_139_5.
- 4 Hydroxylamino 2 6 dinitrotoluene + 2 4 6 trinitrotoluene Meisenheimer dihydride complex => N N bis 3 5 dinitrotolyl amine + H2O + Nitrite in the cytosol. 2 4 6 dinitrotoluene meisenheimer dihydrideTNT derived hydroxylamines condensation, spontaneous (no gene).
- N N bis 3 5 dinitrotolyl amine [cytosol] + H+ [periplasm] => N N bis 3 5 dinitrotolyl amine [extracellular space] + H+ [cytosol]. N N bis 3 5 dinitrotolyl  amine extrusion pump, encoded by k141_130_13 and k141_153_2.
- H+ + 2 NADH + 2 4 6 Trinitrotoluene => 4 Hydroxylamino 2 6 dinitrotoluene + H2O + 2 NAD+ in the cytosol. TNT nitroreductase 4 Hydroxylamino 2 6 dinitrotoluene, encoded by k141_139_5.
- H+ + 2 NADPH + 2 4 6 Trinitrotoluene => 2 Hydroxylamino 4 6 dinitrotoluene + H2O + 2 NADP+ in the cytosol. TNT nitroreductase 2 Hydroxylamino 4 6 dinitrotoluene, encoded by k141_139_5.
- 2 Hydroxylamino 4 6 dinitrotoluene + 2 4 6 trinitrotoluene Meisenheimer dihydride complex => N 2 methyl 3 5 dinitrophenyl 4 methyl 3 5 dinitroaniline + H2O + Nitrite in the cytosol. 2 4 6 dinitrotoluene meisenheimer dihydrideTNT derived hydroxylamines condensation, spontaneous (no gene).
- N 2 methyl 3 5 dinitrophenyl 4 methyl 3 5 dinitroaniline [cytosol] + H+ [periplasm] => N 2 methyl 3 5 dinitrophenyl 4 methyl 3 5 dinitroaniline [extracellular space] + H+ [cytosol]. N  2 methyl 3 5 dinitrophenyl  4 methyl 3 5 dinitroaniline extrusion pump, encoded by k141_130_13 and k141_153_2.
- H+ + 2 NADH + 2 4 6 Trinitrotoluene => 2 Hydroxylamino 4 6 dinitrotoluene + H2O + 2 NAD+ in the cytosol. TNT nitroreductase 2 Hydroxylamino 4 6 dinitrotoluene, encoded by k141_139_5.
- H+ + NADPH + 2 2 4 6 Trinitrotoluene => NADP+ + 2 2 4 6 Trinitrotoluene Meisenheimer monohydride complex in the cytosol. TNT nitroreductase Meisenheimer monohydride complex forming, no gene assigned.
- H+ + NADPH + 2 2 4 6 Trinitrotoluene Meisenheimer monohydride complex => NADP+ + 2 2 4 6 trinitrotoluene Meisenheimer dihydride complex in the cytosol. TNT nitroreductase Meisenheimer dihydride complex forming, no gene assigned.
- H+ [periplasm] + 2 4 6 Trinitrotoluene [cytosol] => H+ [cytosol] + 2 4 6 Trinitrotoluene [extracellular space]. 2 4 6 trinitrotoluene extrusion pump, encoded by k141_130_13 and k141_153_2.

Genes: k141_130_13, k141_153_2, k141_139_5